Glyoxylate and dicarboxylate metabolism in Homo sapiens
Subsystem of Recon205_20150128 (opencobra/cobratoolbox), a genome-scale metabolic model of Homo sapiens. It holds 15 reactions and 30 genes.

1. glyoxylate oxidase (GLXO1), EC 1.2.3.5
   H2O + NAD+ + glyoxylate -> 2 H+ + NADH + oxalate(2-)  (cytosol)
   Genes: (LDHA) or (UEVLD) or (LDHB and LDHA) or (LDHD) or (LDHAL6B) or (LDHB) or (LDHAL6A) or (LDHC) or (LDHD) or (LDHC)
   Evidence: PMID 12768081, 9038835, 9604807, 9783918

2. Glycolate dehydrogenase (NADP) (GLYCLTDy), EC 1.1.1.79
   H+ + NADPH + glyoxylate -> NADP+ + glycolate  (cytosol)
   Genes: GRHPR
   Evidence: PMID 1252411, 15240345, 2689175

3. Glycolate dehydrogenase (NADP), mitochondrial (GLYCLTDym), EC 1.1.1.79
   H+ + NADPH + glyoxylate -> NADP+ + glycolate  (mitochondrion)
   Evidence: PMID 1252411, 15240345, 15849464

4. Glycolate oxidase, peroxisome (GLYCTO1p), EC 1.1.3.15
   O2 + glycolate -> Hydrogen peroxide + glyoxylate  (peroxisome)
   Genes: (HAO2) or (HAO1) or (HAO2)
   Evidence: PMID 10777549, 4705431, 9038835

5. glyoxylate oxidase, peroxisomal (GLXO2p), EC 1.1.3.15
   O2 + H2O + glyoxylate -> H+ + Hydrogen peroxide + oxalate(2-)  (peroxisome)
   Genes: (HAO1) or (HAO2) or (HAO2)
   Evidence: PMID 10777549, 4705431, 9038835

6. hydroxypyruvate decarboxylase (HPYRDC), EC 4.1.1.40
   H+ + 3-hydroxypyruvate -> CO2 + glycolaldehyde  (cytosol)
   Evidence: PMID 3778681

7. D-Fructose 1-phosphate D-glyceraldehyde-3-phosphate-lyase (FBA4), EC 4.1.2.13
   D-Xylulose 1-phosphate <-> Dihydroxyacetone phosphate + glycolaldehyde  (cytosol)
   Genes: (ALDOA) or (ALDOB) or (ALDOA) or (ALDOC) or (ALDOA)
   Evidence: PMID 2996495, 6284103, 6298387

8. Glycolaldehyde dehydrogenase (GCALDD), EC 1.2.1.21
   H2O + NAD+ + glycolaldehyde -> 2 H+ + NADH + glycolate  (cytosol)
   Genes: (ALDH3A1) or (ALDH9A1) or (ALDH1A2) or (ALDH3A2) or (ALDH3B2) or (ALDH1A2) or (ALDH3B1) or (ALDH1A1) or (ALDH1A2) or (ALDH7A1) or (ALDH1A3)
   Evidence: PMID 11434452

9. hydroxypyruvate decarboxylase, mitochondria (HPYRDCm), EC 4.1.1.40
   H+ + 3-hydroxypyruvate -> CO2 + glycolaldehyde  (mitochondrion)
   Evidence: PMID 3778681

10. Glycolaldehyde dehydrogenase, mitochondrial (GCALDDm), EC 1.2.1.3
   H2O + NAD+ + glycolaldehyde -> 2 H+ + NADH + glycolate  (mitochondrion)
   Genes: (ALDH6A1) or (ALDH5A1) or (ALDH4A1) or (ALDH18A1) or (ALDH2) or (ALDH5A1) or (ALDH1B1) or (ALDH4A1)
   Evidence: PMID 11434452, 9038835

11. hydroxypyruvate reductase (NADH) (HPYRR2x), EC 1.1.1.27
   3 H+ + NADH + 2 3-hydroxypyruvate -> NAD+ + 2 (S)-Glycerate  (cytosol)
   Genes: (LDHC) or (LDHD) or (LDHB) or (LDHAL6A) or (LDHB and LDHA) or (LDHAL6B) or (LDHA) or (LDHD) or (LDHC)
   Evidence: PMID 14635115, 5635456

12. Hydroxypyruvate reductase (NADPH) (HPYRRy), EC 1.1.1.79
   H+ + NADPH + 3-hydroxypyruvate -> NADP+ + D-glycerate  (cytosol)
   Genes: GRHPR
   Evidence: PMID 2689175, 9038835

13. glycerate kinase (GLYCK2), EC 2.7.1.31
   ATP + D-glycerate -> ADP + H+ + D-Glycerate 2-phosphate  (cytosol)
   Evidence: PMID 9038835

14. ketohexokinase (D-xylulose) (KHK2), EC 2.7.1.3
   ATP + D-xylulose -> ADP + H+ + D-Xylulose 1-phosphate  (cytosol)
   Genes: (KHK) or (KHK)
   Evidence: PMID 2996495, 6284103, 6298387

15. Phosphoglycolate phosphatase (PGLYCP), EC 3.1.3.18
   H2O + 2-phosphonatoglycolate(3-) -> phosphate + glycolate  (cytosol)
   Genes: PGP
   Evidence: PMID 2164460, 6290284

Genes: ALDOA, ALDOB, ALDOC, ALDH3A1, ALDH9A1, ALDH1A2, ALDH3A2, ALDH3B2, ALDH3B1, ALDH1A1, ALDH7A1, ALDH1A3, ALDH6A1, ALDH5A1, ALDH4A1, ALDH18A1, ALDH2, ALDH1B1, LDHA, UEVLD, LDHB, LDHD, LDHAL6B, LDHAL6A, LDHC, HAO1, HAO2, GRHPR, KHK, PGP